Arginine and proline metabolism in Staphylococcus epidermidis NIH05003
Subsystem of AGORA2 Staphylococcus epidermidis NIH05003, a genome-scale metabolic model of Staphylococcus epidermidis NIH05003, version 2.01. It holds 34 reactions and 56 genes.

- 1-Pyrroline-4-hydroxy-2-carboxylate + H2O + H+ <=> 2,5-Dioxopentanoate + Ammonium in the cytosol. 1-Pyrroline-4-hydroxy-2-carboxylate aminohydrolase (decyclizing) (EC 3.5.4.22), encoded by HMPREF1388_RS05790. MetaNetX MNXR93752.
- 5-Deoxyadenosine + H2O => 5-deoxyribose + Adenine in the cytosol. 5-deoxyadenosine nuclosidase, no gene assigned.
- N(2)-acetyl-L-ornithine + 2-Oxoglutarate <=> 2-acetamido-5-oxopentanoate + L-glutamate in the cytosol. acetylornithine transaminase (EC 2.6.1.11), encoded by 1155133.3.900_7.peg. MetaNetX MNXR30610.
- N(2)-acetyl-L-ornithine + L-glutamate <=> N-acetyl-L-glutamate(2-) + Ornithine in the cytosol. ornithine transacetylase (EC 2.3.1.35), encoded by 1155133.3.1436_17.peg or 1155133.3.1542_17.peg or 1155133.3.1725_17.peg. MetaNetX MNXR32051.
- N-acetyl-L-glutamate(2-) + ATP => N-acetyl-L-gamma-glutamyl phosphate(3-) + ADP in the cytosol. acetylglutamate kinase (EC 2.7.2.8), encoded by 1155133.3.899_19_1.peg. MetaNetX MNXR382.
- 4-Aminobutanoate + L-arginine <=> 4-Guanidinobutanoate + Ornithine in the cytosol. L-Arginine:glycine amidinotransferase, encoded by HMPREF1388_RS05755 or WP_002484454.1.
- S-Adenosyl-L-methionine + H+ => S-Adenosylmethioninamine + CO2 in the cytosol. Adenosylmethionine Decarboxylase (EC 4.1.1.50), no gene assigned. Rhea 15984; KEGG R00178; MetaNetX MNXR95455.
- Allophanate + H2O + 3 H+ => 2 CO2 + 2 Ammonium in the cytosol. allophanate hydrolase (EC 3.5.1.54), encoded by (EQW00_RS06230 [WP_001832780.1] or EQW00_RS10180 [WP_001830356.1] or WP_002495449.1 or EQW00_RS10175 [WP_001830359.1]) or ((HMPREF1388_RS10250 or HMPREF1388_RS06510) and (HMPREF1388_RS10245 or HMPREF1388_RS06515)). MetaNetX MNXR81667.
- 4-Guanidinobutanamide + H2O => 4-Guanidinobutanoate + Ammonium in the cytosol. amidase (EC 3.5.1.4), encoded by HMPREF1388_RS01310. MetaNetX MNXR81677.
- H2O + 2-Phenylacetamide => Ammonium + phenylacetate in the cytosol. amidase (EC 3.5.1.4), encoded by HMPREF1388_RS01310. MetaNetX MNXR81678.
- Acetamide + H2O => Acetate + Ammonium in the cytosol. amidase (EC 3.5.1.4), encoded by HMPREF1388_RS01310. MetaNetX MNXR81680.
- Acrylamide + H2O => acrylate + Ammonium in the cytosol. amidase (EC 3.5.1.4), encoded by HMPREF1388_RS01310. MetaNetX MNXR81681.
- L-arginine + H2O => L-citrulline + Ammonium in the cytosol. Arginine deiminase (EC 3.5.3.6), encoded by (WP_002486088.1 or arcA [WP_000249804.1] or HMPREF1388_RS03565 or HMPREF1388_RS04435) or (HMPREF1388_RS03565 or HMPREF1388_RS04435 or WP_002486088.1 or arcA [WP_000249804.1]). MetaNetX MNXR81722.
- L-arginine + H+ => agmatinium(2+) + CO2 in the cytosol. arginine decarboxylase (EC 4.1.1.19), encoded by HMPREF1388_RS00375. MetaNetX MNXR778.
- agmatinium(2+) + ATP <=> ADP + 2 H+ + N4-Phosphoagmatine in the cytosol. ATP:agmatine N4-phosphotransferase, encoded by HMPREF1388_RS11250.
- ATP + CO2 + Ammonium <=> ADP + Carbamoyl phosphate + 2 H+ in the cytosol. Carbamate kinase (EC 2.7.2.2), encoded by WP_000036757.1 or HMPREF1388_RS04455 or arcC [WP_001830533.1] or HMPREF1388_RS04045. MetaNetX MNXR81878.
- N(2)-acetyl-L-ornithine + Carbamoyl phosphate => N-Acetyl-L-citrulline + phosphate in the cytosol. N-acetylornithine carbamoyltransferase (EC 2.1.3.9), encoded by tkt [WP_001831061.1] or HMPREF1388_RS07765. MetaNetX MNXR8742.
- creatinine + H2O + H+ <=> N-Methylhydantoin + Ammonium in the cytosol. Creatinine iminohydrolase, encoded by HMPREF1388_RS05800.
- 2-Oxoglutarate + erythro-4-hydroxy-L-glutamate(1-) => 4-hydroxy-2-oxoglutarate(2-) + L-glutamate in the cytosol. L-Erythro-4-Hydroxyglutamate:2-Oxoglutarate Aminotransferase (EC 2.6.1.1), encoded by HMPREF1388_RS01275. MetaNetX MNXR33771.
- gamma-glutamyl-gamma-butyraldehyde + H2O + NADP+ <=> gamma-glutamyl-gamma aminobutyric acid + 2 H+ + NADPH in the cytosol. gamma-glutamyl-gamma aminobutyric acid dehydrogenase (EC 1.2.1.-), encoded by HMPREF1388_RS07535 or EQW00_RS07295 [WP_001831123.1]. MetaNetX MNXR2598.
- gamma-glutamyl-gamma-butyraldehyde + H2O + NAD+ <=> gamma-glutamyl-gamma aminobutyric acid + 2 H+ + NADH in the cytosol. Gamma-glutamyl-gamma aminobutyric acid dehydrogenase, NAD (EC 1.2.1.-), encoded by HMPREF1388_RS07535 or EQW00_RS07295 [WP_001831123.1]. MetaNetX MNXR85589.
- 5-Methylthioadenosine + H2O => 5-Methylthio-D-ribose + Adenine in the cytosol. methylthioadenosine nucleosidase (EC 3.2.2.16), encoded by HMPREF1388_RS06540 and HMPREF1388_RS06540. MetaNetX MNXR3638.
- L-arginine + H+ + NADPH + O2 => H2O + NADP+ + N-(omega)-Hydroxyarginine in the cytosol. Nitric Oxide Synthase (Intermediate Forming) (EC 1.14.13.39), encoded by HMPREF1388_RS01140. MetaNetX MNXR102006.
- NADPH + 2 N-(omega)-Hydroxyarginine + 2 O2 => 2 L-citrulline + 2 H2O + H+ + NADP+ + 2 Nitric oxide in the cytosol. N-(omega)-Hydroxyarginine,NADPH:oxygen oxidoreductase (nitric-oxide-forming) (EC 1.14.13.165), encoded by HMPREF1388_RS01140. MetaNetX MNXR79457.
- NADP+ + L-proline <=> 1-Pyrroline-5-carboxylate + 2 H+ + NADPH in the cytosol. L-ProlineNADP+ 5-oxidoreductase (EC 1.5.1.2), encoded by HMPREF1388_RS07020 or proC [WP_001831307.1]. MetaNetX MNXR7299.
- NAD+ + L-proline => 1-Pyrroline-5-carboxylate + 2 H+ + NADH in the cytosol. L-ProlineNAD+ 5-Oxidoreductase (EC 1.5.1.2, 1.5.99.8), encoded by proC [WP_001831307.1] or HMPREF1388_RS07020. Rhea 14108; KEGG R01248; MetaNetX MNXR102303.
- FAD + L-proline => 1-Pyrroline-5-carboxylate + FADH2 + H+ in the cytosol. Proline Dehydrogenase (EC 1.5.-.-, 1.5.99.8), encoded by HMPREF1388_RS05810. KEGG R10507; MetaNetX MNXR103187.
- trans-4-hydroxy-L-proline + FAD <=> L-1-Pyrroline-3-hydroxy-5-carboxylate + FADH2 + H+ in the cytosol. Proline dehydrogenase (trans-4-Hydroxy-L-proline) (EC 1.5.99.8), encoded by HMPREF1388_RS05810 or HMPREF1388_RS02015. MetaNetX MNXR85051.
- Putrescine + Spermidine <=> trimethylenediaminium + Homospermidine in the cytosol. Spermidine:putrescine 4-aminobutyltransferase, encoded by EQW00_RS11640 [WP_001829386.1] or HMPREF1388_RS04885 or EQW00_RS11935 [WP_002486191.1].
- 2 Putrescine <=> Homospermidine + Ammonium in the cytosol. Putrescine:putrescine 4-aminobutyltransferase (ammonia-forming), encoded by EQW00_RS11935 [WP_002486191.1] or HMPREF1388_RS04885 or EQW00_RS11640 [WP_001829386.1].
- 2 H2O + 2 H+ + N2-Succinyl-L-arginine => CO2 + 2 Ammonium + N2-Succinyl-L-ornithine in the cytosol. Succinylarginine dihydrolase (EC 2.6.1.69), encoded by HMPREF1388_RS04435 or HMPREF1388_RS03565 or arcA [WP_000249804.1] or WP_002486088.1. MetaNetX MNXR84149.
- Acetyl-CoA + Spermidine => N(1)-acetylspermidinium(2+) + CoA + H+ in the cytosol. Spermidine acetyltransferase (EC 2.3.1.57), encoded by WP_001832188.1 or HMPREF1388_RS04495 or HMPREF1388_RS00380 or WP_000776433.1. MetaNetX MNXR104491.
- Acetyl-CoA + Spermidine => CoA + H+ + N(8)-acetylspermidinium(2+) in the cytosol. Spermidine acetyltransferase (N8) (EC 2.3.1.57, 2.6.1.29), encoded by HMPREF1388_RS00380 or WP_000776433.1 or WP_001832188.1 or HMPREF1388_RS04495. MetaNetX MNXR104492.
- H2O + 2 H+ + Urea => CO2 + 2 Ammonium in the cytosol. urease (EC 3.5.1.5), encoded by (HMPREF1388_RS01945 and HMPREF1388_RS01955 and HMPREF1388_RS01950) or (HMPREF1388_RS01975 and (HMPREF1388_RS01965 or WP_002456972.1) and (ureG [WP_001832410.1] or HMPREF1388_RS01970) and (ureE [WP_001832382.1] or HMPREF1388_RS01960)). MetaNetX MNXR84402.

Genes: HMPREF1388_RS05790, 1155133.3.899_19_1.peg, tkt, HMPREF1388_RS07765, 1155133.3.900_7.peg, EQW00_RS06230, EQW00_RS10180, WP_002495449.1, EQW00_RS10175, HMPREF1388_RS10250, HMPREF1388_RS06510, HMPREF1388_RS10245, HMPREF1388_RS06515, HMPREF1388_RS01310, HMPREF1388_RS05755, WP_002484454.1, WP_002486088.1, arcA, HMPREF1388_RS03565, HMPREF1388_RS04435, HMPREF1388_RS00375, HMPREF1388_RS11250, WP_000036757.1, HMPREF1388_RS04455, arcC, HMPREF1388_RS04045, HMPREF1388_RS05800, HMPREF1388_RS01275, HMPREF1388_RS07535, EQW00_RS07295, HMPREF1388_RS06540, HMPREF1388_RS01140, 1155133.3.1436_17.peg, 1155133.3.1542_17.peg, 1155133.3.1725_17.peg, HMPREF1388_RS07020, proC, HMPREF1388_RS05810, HMPREF1388_RS02015, EQW00_RS11640, HMPREF1388_RS04885, EQW00_RS11935, WP_001832188.1, HMPREF1388_RS04495, HMPREF1388_RS00380, WP_000776433.1, HMPREF1388_RS01945, HMPREF1388_RS01955, HMPREF1388_RS01950, HMPREF1388_RS01975, HMPREF1388_RS01965, WP_002456972.1, ureG, HMPREF1388_RS01970, ureE, HMPREF1388_RS01960